Purine synthesis in Cutibacterium acnes HL087PA2
Subsystem of AGORA2 Cutibacterium acnes HL087PA2, a genome-scale metabolic model of Cutibacterium acnes HL087PA2, version 2.01. It holds 11 reactions and 12 genes.

- N6-(1,2-Dicarboxyethyl)-AMP <=> AMP + Fumarate in the cytosol. adenylsuccinate lyase (EC 4.3.2.2), encoded by (HMPREF9580_RS08735 or WP_002541488.1) or (HMPREF9580_RS08735 or WP_002541488.1).
- (S)-2-[5-Amino-1-(5-phospho-D-ribosyl)imidazole-4-carboxamido]succinate <=> 5-Amino-1-(5-Phospho-D-ribosyl)imidazole-4-carboxamide + Fumarate in the cytosol. adenylosuccinate lyase (EC 4.3.2.2), encoded by (HMPREF9580_RS08735 or WP_002541488.1) or (WP_002541488.1 or HMPREF9580_RS08735).
- 10-Formyltetrahydrofolate + 5-Amino-1-(5-Phospho-D-ribosyl)imidazole-4-carboxamide <=> 5-Formamido-1-(5-phospho-D-ribosyl)imidazole-4-carboxamide + 5,6,7,8-Tetrahydrofolate in the cytosol. Phosphoribosylaminoimidazolecarboxamide Formyltransferase (EC 2.1.2.3), encoded by 765082.3.36_12.peg.
- H2O + IMP <=> 5-Formamido-1-(5-phospho-D-ribosyl)imidazole-4-carboxamide in the cytosol. IMP Cyclohydrolase (EC 2.1.2.3, 3.5.4.10), encoded by 765082.3.36_12.peg.
- L-glutamine + H2O + 5-Phospho-alpha-D-ribose 1-diphosphate => L-glutamate + Diphosphate + 5-Phospho-beta-D-ribosylamine in the cytosol. Glutamine Phosphoribosyldiphosphate Amidotransferase (EC 2.4.2.14), encoded by 765082.3.2343.peg.
- ATP + Glycine + 5-Phospho-beta-D-ribosylamine => ADP + N1-(5-Phospho-D-ribosyl)glycinamide + H+ + phosphate in the cytosol. phosphoribosylglycinamide synthetase (EC 6.3.4.13), encoded by 765082.3.520.peg.
- 10-Formyltetrahydrofolate + N1-(5-Phospho-D-ribosyl)glycinamide => N2-Formyl-N1-(5-phospho-D-ribosyl)glycinamide + H+ + 5,6,7,8-Tetrahydrofolate in the cytosol. phosphoribosylglycinamide formyltransferase, irreversible (EC 2.1.2.2), encoded by 765082.3.37_3.peg.
- ATP + N2-Formyl-N1-(5-phospho-D-ribosyl)glycinamide + L-glutamine + H2O => ADP + 2-(Formamido)-N1-(5-phospho-D-ribosyl)acetamidine + L-glutamate + H+ + phosphate in the cytosol. Phosphoribosylformylglycinamidine Synthase (EC 6.3.5.3), encoded by 765082.3.2336_5.peg or 765082.3.526_6.peg.
- ATP + 2-(Formamido)-N1-(5-phospho-D-ribosyl)acetamidine => ADP + 5-amino-1-(5-phospho-D-ribosyl)imidazole + 2 H+ + phosphate in the cytosol. phosphoribosylaminoimidazole synthase (EC 6.3.3.1), encoded by 765082.3.2344_8.peg.
- 5-amino-1-(5-phospho-D-ribosyl)imidazole + ATP + Bicarbonate => 5-amino-1-(5-phospho-D-ribosyl)imidazole-4-carboxylate + ADP + H+ + phosphate in the cytosol. Phosphoribosylaminoimidazole carboxylase (EC 4.1.1.21), encoded by 765082.3.331_22.peg or 765082.3.332_9.peg.
- 5-amino-1-(5-phospho-D-ribosyl)imidazole-4-carboxylate + L-aspartate + ATP => (S)-2-[5-Amino-1-(5-phospho-D-ribosyl)imidazole-4-carboxamido]succinate + ADP + H+ + phosphate in the cytosol. phosphoribosylaminoimidazolesuccinocarboxamide synthase (EC 6.3.2.6), encoded by 765082.3.525_10.peg.

Genes: HMPREF9580_RS08735, WP_002541488.1, 765082.3.36_12.peg, 765082.3.331_22.peg, 765082.3.332_9.peg, 765082.3.37_3.peg, 765082.3.2343.peg, 765082.3.520.peg, 765082.3.2344_8.peg, 765082.3.525_10.peg, 765082.3.2336_5.peg, 765082.3.526_6.peg